A KEGG organism pathway
Organism: Enterobacter sp. R4-368 (Prokaryotes > Bacteria > Enterobacteria > Enterobacter)
Genes are placed on KEGG's reference pathway by orthology. The organism may not use every step.

Reactions
* Daidzin => Daidzein. Daidzin + H2O <=> Daidzein + beta-D-Glucose (R13051, EC 3.2.1.21). Catalysed by beta-glucosidase: H650_06425.
* Genistin => Genistein. Genistin + H2O <=> Genistein + beta-D-Glucose (R13052, EC 3.2.1.21). Catalysed by beta-glucosidase: H650_06425.
* Isoquercitrin => Quercetin. Isoquercitrin + H2O <=> Quercetin + beta-D-Glucose (R13065, EC 3.2.1.21). Catalysed by beta-glucosidase: H650_06425.
* Naringenin 7-O-beta-D-glucoside => Naringenin. Naringenin 7-O-beta-D-glucoside + H2O <=> Naringenin + beta-D-Glucose (R13081, EC 3.2.1.21). Catalysed by beta-glucosidase: H650_06425.

Name of this pathway: Degradation of flavonoids - Enterobacter sp. R4-368
KEGG pathway enr00946
Class: Metabolism > Biosynthesis of other secondary metabolites

Flavonoids are polyphenolic compounds with the C6-C3-C6 skeleton structure. Natural flavonoids, including their O-glycoside and C-glycoside forms, are synthesized as plant secondary metabolites and thus ubiquitously found in foods of plant origin. Because of the potential health benefits of dietary flavonoids, there has been much interest in characterizing the involvement of gut microbiome and identifying key metabolites and their interactions. For example, equol metabolized from soy products is known to have estrogenic activity.
